One subsystem of L_lactis_NZ9000 (DriesClose/Validation-PaRMMoSaHN), a genome-scale metabolic model of an organism or community that the file does not name: 4 reactions and 4 genes.

- PRPP + Adenine -> PPi + H+ + AMP in the cytosol. AMP:diphosphate phospho-D-ribosyltransferase (EC 2.4.2.7), encoded by KDHFCO_00090 or KDHFCO_03220 or KDHFCO_05205.
- PRPP + Guanine -> PPi + H+ + GMP in the cytosol. GMP:diphosphate 5-phospho-alpha-D-ribosyltransferase (EC 2.4.2.7), encoded by KDHFCO_00090 or KDHFCO_03220 or KDHFCO_05205 or KDHFCO_07060.
- PRPP + 5-Amino-4-imidazolecarboxyamide -> PPi + H+ + AICAR in the cytosol. 1-(5'-Phosphoribosyl)-5-amino-4-imidazolecarboxamide:pyrophosphate phosphoribosyltransferase (EC 2.4.2.7), encoded by KDHFCO_03220.
- PPi + H+ + AICAR <-> PRPP + C04051 in the cytosol. adenine phosphoribosyltransferase (EC 2.4.2.7), encoded by KDHFCO_03220.

Genes: KDHFCO_00090, KDHFCO_03220, KDHFCO_05205, KDHFCO_07060

Subsystem: adenine and adenosine salvage II